reference_database_900 (csiro/PLUM): N-Glycan biosynthesis
Organism: Pseudomonas aeruginosa PAO1
10 reactions.
The model file names no subsystems; reactions are grouped by the subsystem or pathway that their identifiers have in BiGG, VMH, KEGG or MetaCyc, so a group may be only a fragment of its pathway.

1. G14N14g
   Nbl4fn4m2masn + UDPgalactose => H+ + Lnbl4fn4m2masn + UDP C9H11N2O12P2  (Golgi apparatus)

2. Dehydrodolichol phosphate phosphatase (uterus)
   0.1 Dehydrodolichol phosphate, human uterine homolog + H2O => 0.1 Dehydrodolichol, human uterine homolog + Phosphate  (cytosol)

3. Mannosyl-oligosaccharide 1,2-alpha-mannosidase, Golgi apparatus
   H2O + (alpha-D-mannosyl)6-beta-D-mannosyl-diacetylchitobiosyl-L-asparagine (protein) => (alpha-D-mannosyl)5-beta-D-mannosyl-diacetylchitobiosyl-L-asparagine (protein) + D-Mannose  (Golgi apparatus)

4. G14N9g
   Nl3fn3m2masn + UDPgalactose => Lnl3fn3m2masn + H+ + UDP C9H11N2O12P2  (Golgi apparatus)

5. Alpha-1,2-mannosyltransferase (m8mpdol)
   Dolichyl phosphate D mannose C21H38O9P + (alpha-D-Mannosyl)7-beta-D-mannosyl-diacetylchitobiosyldiphosphodolichol => (alpha-D-Mannosyl)8-beta-D-mannosyl-diacetylchitobiosyldiphosphodolichol + Dolichol phosphate C15H27O4P + H+  (cytosol)

6. UDP-GlcNAc:dolichyl-phosphate N-acetylglucosaminephosphotransferase
   Dolichol phosphate C15H27O4P + UDP-N-acetyl-D-glucosamine => PP-Dol(-a1)GlcNAc + UMP  (cytosol)

7. Mannosyl-oligosaccharide 1,2-alpha-mannosidase, Golgi apparatus
   (alpha-D-mannosyl)5-beta-D-mannosyl-diacetylchitobiosyl-L-asparagine (protein) + H2O => (alpha-D-mannosyl)4-beta-D-mannosyl-diacetylchitobiosyl-L-asparagine (protein) + D-Mannose  (Golgi apparatus)

8. Mannosyl-oligosaccharide 1,2-alpha-mannosidase, Golgi apparatus
   (alpha-D-mannosyl)6-beta-D-mannosyl-diacetylchitobiosyl-L-asparagine (protein) + H2O => (alpha-D-mannosyl)5-beta-D-mannosyl-diacetylchitobiosyl-L-asparagine (protein) + D-Mannose  (Golgi apparatus)

9. G14N2g
   ((N-acetyl-D-glucosaminyl)3-(alpha-D-mannosyl)2-beta-D-mannosyl-diacetylchitobiosyl)-L-asparagine (protein) + 3 UDPgalactose => L3n3m2masn + 3 H+ + 3 UDP C9H11N2O12P2  (Golgi apparatus)

10. G3m8masn transport from endoplasmic reticulum to Golgi apparatus
   (alpha-D-Glucosyl)3-(alpha-D-mannosyl)8-beta-D-mannosyl-diacetylchitobiosyl-L-asparagine (protein) [endoplasmic reticulum] => (alpha-D-Glucosyl)3-(alpha-D-mannosyl)8-beta-D-mannosyl-diacetylchitobiosyl-L-asparagine (protein) [Golgi apparatus]